A KEGG organism pathway
Organism: Aeromonas hydrophila subsp. hydrophila ATCC 7966 (Prokaryotes > Bacteria > other Gammaproteobacteria > Aeromonas)
The steps and any description are KEGG's general ones. This genome's genes are matched to them by orthology.

[Reaction sequence 1 (genes listed for only part of it)]
(1) Palmitoyl-CoA => trans-Hexadec-2-enoyl-CoA. Palmitoyl-CoA + FAD <=> trans-Hexadec-2-enoyl-CoA + FADH2 (R01279, EC 1.3.99.-). Catalysed by acyl-CoA dehydrogenase: AHA_1573, AHA_1346.
(2) trans-Hexadec-2-enoyl-CoA <=> (S)-3-Hydroxyhexadecanoyl-CoA. (S)-3-Hydroxyhexadecanoyl-CoA <=> trans-Hexadec-2-enoyl-CoA + H2O (R04738, EC 4.2.1.17). Catalysed by 3-hydroxyacyl-CoA dehydrogenase / enoyl-CoA hydratase / 3-hydroxybutyryl-CoA epimerase: fadJ (AHA_2154); 3-hydroxyacyl-CoA dehydrogenase / enoyl-CoA hydratase / 3-hydroxybutyryl-CoA epimerase / enoyl-CoA isomerase: fadB (AHA_0139).
(3) (S)-3-Hydroxyhexadecanoyl-CoA <=> 3-Oxopalmitoyl-CoA. (S)-3-Hydroxyhexadecanoyl-CoA + NAD+ <=> 3-Oxopalmitoyl-CoA + NADH + H+ (R04737, EC 1.1.1.35). Catalysed by 3-hydroxyacyl-CoA dehydrogenase / enoyl-CoA hydratase / 3-hydroxybutyryl-CoA epimerase: fadJ; 3-hydroxyacyl-CoA dehydrogenase / enoyl-CoA hydratase / 3-hydroxybutyryl-CoA epimerase / enoyl-CoA isomerase: fadB.
(4) 3-Oxopalmitoyl-CoA <=> Tetradecanoyl-CoA + Acetyl-CoA. Tetradecanoyl-CoA + Acetyl-CoA <=> CoA + 3-Oxopalmitoyl-CoA (R03991, EC 2.3.1.16). Catalysed by acetyl-CoA acyltransferase: fadA (AHA_0138), fadI (AHA_2153).
(5) Tetradecanoyl-CoA => trans-Tetradec-2-enoyl-CoA. Tetradecanoyl-CoA + FAD <=> trans-Tetradec-2-enoyl-CoA + FADH2 (R03990, EC 1.3.99.-). Catalysed by acyl-CoA dehydrogenase: AHA_1573, AHA_1346.
(6) trans-Tetradec-2-enoyl-CoA <=> (S)-3-Hydroxytetradecanoyl-CoA. (S)-3-Hydroxytetradecanoyl-CoA <=> trans-Tetradec-2-enoyl-CoA + H2O (R04740, EC 4.2.1.17). Catalysed by 3-hydroxyacyl-CoA dehydrogenase / enoyl-CoA hydratase / 3-hydroxybutyryl-CoA epimerase: fadJ; 3-hydroxyacyl-CoA dehydrogenase / enoyl-CoA hydratase / 3-hydroxybutyryl-CoA epimerase / enoyl-CoA isomerase: fadB.
(7) (S)-3-Hydroxytetradecanoyl-CoA <=> 3-Oxotetradecanoyl-CoA. (S)-3-Hydroxytetradecanoyl-CoA + NAD+ <=> 3-Oxotetradecanoyl-CoA + NADH (R04739, EC 1.1.1.35). Catalysed by 3-hydroxyacyl-CoA dehydrogenase / enoyl-CoA hydratase / 3-hydroxybutyryl-CoA epimerase: fadJ; 3-hydroxyacyl-CoA dehydrogenase / enoyl-CoA hydratase / 3-hydroxybutyryl-CoA epimerase / enoyl-CoA isomerase: fadB.
(8) 3-Oxotetradecanoyl-CoA <=> Lauroyl-CoA + Acetyl-CoA. Lauroyl-CoA + Acetyl-CoA <=> CoA + 3-Oxotetradecanoyl-CoA (R03858, EC 2.3.1.16). Catalysed by acetyl-CoA acyltransferase: fadA, fadI.
(9) Lauroyl-CoA => 2-trans-Dodecenoyl-CoA. Lauroyl-CoA + FAD <=> 2-trans-Dodecenoyl-CoA + FADH2 (R03857, EC 1.3.99.-). Catalysed by acyl-CoA dehydrogenase: AHA_1573, AHA_1346.
(10) 2-trans-Dodecenoyl-CoA <=> (S)-3-Hydroxydodecanoyl-CoA. (S)-3-Hydroxydodecanoyl-CoA <=> 2-trans-Dodecenoyl-CoA + H2O (R04170, EC 4.2.1.17). Catalysed by 3-hydroxyacyl-CoA dehydrogenase / enoyl-CoA hydratase / 3-hydroxybutyryl-CoA epimerase: fadJ; 3-hydroxyacyl-CoA dehydrogenase / enoyl-CoA hydratase / 3-hydroxybutyryl-CoA epimerase / enoyl-CoA isomerase: fadB.
(11) (S)-3-Hydroxydodecanoyl-CoA <=> 3-Oxododecanoyl-CoA. (S)-3-Hydroxydodecanoyl-CoA + NAD+ <=> 3-Oxododecanoyl-CoA + NADH + H+ (R04741, EC 1.1.1.35). Catalysed by 3-hydroxyacyl-CoA dehydrogenase / enoyl-CoA hydratase / 3-hydroxybutyryl-CoA epimerase: fadJ; 3-hydroxyacyl-CoA dehydrogenase / enoyl-CoA hydratase / 3-hydroxybutyryl-CoA epimerase / enoyl-CoA isomerase: fadB.
(12) 3-Oxododecanoyl-CoA <=> Decanoyl-CoA + Acetyl-CoA. Decanoyl-CoA + Acetyl-CoA <=> CoA + 3-Oxododecanoyl-CoA (R04742, EC 2.3.1.16). Catalysed by acetyl-CoA acyltransferase: fadA, fadI.
(13) Decanoyl-CoA => trans-Dec-2-enoyl-CoA. Decanoyl-CoA + FAD <=> trans-Dec-2-enoyl-CoA + FADH2 (R04754, EC 1.3.99.-). Catalysed by acyl-CoA dehydrogenase: AHA_1573, AHA_1346.
(14) trans-Dec-2-enoyl-CoA <=> (S)-Hydroxydecanoyl-CoA. (S)-Hydroxydecanoyl-CoA <=> trans-Dec-2-enoyl-CoA + H2O (R04744, EC 4.2.1.17). Catalysed by 3-hydroxyacyl-CoA dehydrogenase / enoyl-CoA hydratase / 3-hydroxybutyryl-CoA epimerase: fadJ; 3-hydroxyacyl-CoA dehydrogenase / enoyl-CoA hydratase / 3-hydroxybutyryl-CoA epimerase / enoyl-CoA isomerase: fadB.
(15) (S)-Hydroxydecanoyl-CoA <=> 3-Oxodecanoyl-CoA. Reaction R04743. No gene is listed for this step.
(16) 3-Oxodecanoyl-CoA <=> Octanoyl-CoA + Acetyl-CoA. Octanoyl-CoA + Acetyl-CoA <=> CoA + 3-Oxodecanoyl-CoA (R03778, EC 2.3.1.16). Catalysed by acetyl-CoA acyltransferase: fadA, fadI.
(17) Octanoyl-CoA => trans-Oct-2-enoyl-CoA. Octanoyl-CoA + FAD <=> trans-Oct-2-enoyl-CoA + FADH2 (R03777, EC 1.3.99.-). Catalysed by acyl-CoA dehydrogenase: AHA_1573, AHA_1346.
(18) trans-Oct-2-enoyl-CoA <=> (S)-3-Hydroxyoctanoyl-CoA. (S)-3-Hydroxyoctanoyl-CoA <=> trans-Oct-2-enoyl-CoA + H2O (R04746, EC 4.2.1.17). Catalysed by 3-hydroxyacyl-CoA dehydrogenase / enoyl-CoA hydratase / 3-hydroxybutyryl-CoA epimerase: fadJ; 3-hydroxyacyl-CoA dehydrogenase / enoyl-CoA hydratase / 3-hydroxybutyryl-CoA epimerase / enoyl-CoA isomerase: fadB.
(19) (S)-3-Hydroxyoctanoyl-CoA <=> 3-Oxooctanoyl-CoA. (S)-3-Hydroxyoctanoyl-CoA + NAD+ <=> 3-Oxooctanoyl-CoA + NADH + H+ (R04745, EC 1.1.1.35). Catalysed by 3-hydroxyacyl-CoA dehydrogenase / enoyl-CoA hydratase / 3-hydroxybutyryl-CoA epimerase: fadJ; 3-hydroxyacyl-CoA dehydrogenase / enoyl-CoA hydratase / 3-hydroxybutyryl-CoA epimerase / enoyl-CoA isomerase: fadB.
(20) 3-Oxooctanoyl-CoA <=> Hexanoyl-CoA + Acetyl-CoA. Hexanoyl-CoA + Acetyl-CoA <=> CoA + 3-Oxooctanoyl-CoA (R04747, EC 2.3.1.16). Catalysed by acetyl-CoA acyltransferase: fadA, fadI.
(21) Hexanoyl-CoA => trans-Hex-2-enoyl-CoA. Hexanoyl-CoA + FAD <=> trans-Hex-2-enoyl-CoA + FADH2 (R04751, EC 1.3.99.-). Catalysed by acyl-CoA dehydrogenase: AHA_1573, AHA_1346.
(22) trans-Hex-2-enoyl-CoA <=> (S)-Hydroxyhexanoyl-CoA. (S)-Hydroxyhexanoyl-CoA <=> trans-Hex-2-enoyl-CoA + H2O (R04749, EC 4.2.1.17). Catalysed by 3-hydroxyacyl-CoA dehydrogenase / enoyl-CoA hydratase / 3-hydroxybutyryl-CoA epimerase: fadJ; 3-hydroxyacyl-CoA dehydrogenase / enoyl-CoA hydratase / 3-hydroxybutyryl-CoA epimerase / enoyl-CoA isomerase: fadB.
(23) (S)-Hydroxyhexanoyl-CoA <=> 3-Oxohexanoyl-CoA. (S)-Hydroxyhexanoyl-CoA + NAD+ <=> 3-Oxohexanoyl-CoA + NADH + H+ (R04748, EC 1.1.1.35). Catalysed by 3-hydroxyacyl-CoA dehydrogenase / enoyl-CoA hydratase / 3-hydroxybutyryl-CoA epimerase: fadJ; 3-hydroxyacyl-CoA dehydrogenase / enoyl-CoA hydratase / 3-hydroxybutyryl-CoA epimerase / enoyl-CoA isomerase: fadB.
(24) 3-Oxohexanoyl-CoA <=> Butanoyl-CoA + Acetyl-CoA. Acetyl-CoA + Butanoyl-CoA <=> CoA + 3-Oxohexanoyl-CoA (R01177, EC 2.3.1.16, 2.3.1.9). Catalysed by acetyl-CoA C-acetyltransferase: atoB (AHA_2143); acetyl-CoA acyltransferase: fadA, fadI.
(25) Butanoyl-CoA => Crotonoyl-CoA. Butanoyl-CoA + FAD <=> FADH2 + Crotonoyl-CoA (R01175, EC 1.3.99.-). Catalysed by acyl-CoA dehydrogenase: AHA_1573, AHA_1346.
(26) Crotonoyl-CoA <=> (S)-3-Hydroxybutanoyl-CoA. (S)-3-Hydroxybutanoyl-CoA <=> Crotonoyl-CoA + H2O (R03026, EC 4.2.1.17). Catalysed by 3-hydroxyacyl-CoA dehydrogenase / enoyl-CoA hydratase / 3-hydroxybutyryl-CoA epimerase: fadJ; 3-hydroxyacyl-CoA dehydrogenase / enoyl-CoA hydratase / 3-hydroxybutyryl-CoA epimerase / enoyl-CoA isomerase: fadB.
(27) (S)-3-Hydroxybutanoyl-CoA <=> Acetoacetyl-CoA. (S)-3-Hydroxybutanoyl-CoA + NAD+ <=> Acetoacetyl-CoA + NADH + H+ (R01975, EC 1.1.1.35). Catalysed by 3-hydroxyacyl-CoA dehydrogenase / enoyl-CoA hydratase / 3-hydroxybutyryl-CoA epimerase: fadJ; 3-hydroxyacyl-CoA dehydrogenase / enoyl-CoA hydratase / 3-hydroxybutyryl-CoA epimerase / enoyl-CoA isomerase: fadB.
(28) Acetoacetyl-CoA <=> Acetyl-CoA. 2 Acetyl-CoA <=> CoA + Acetoacetyl-CoA (R00238, EC 2.3.1.16, 2.3.1.9). Catalysed by acetyl-CoA C-acetyltransferase: atoB; acetyl-CoA acyltransferase: fadA, fadI.

[Further reactions]
  Hexadecanoic acid <=> Palmitoyl-CoA. ATP + Hexadecanoic acid + CoA <=> AMP + Palmitoyl-CoA + Diphosphate (R01280, EC 6.2.1.3). Catalysed by long-chain-fatty-acid---CoA ligase: AHA_0722, AHA_1893, AHA_2204.
  (S)-3-Hydroxybutanoyl-CoA <=> (R)-3-Hydroxybutanoyl-CoA (R03276, EC 5.1.2.3). Catalysed by 3-hydroxyacyl-CoA dehydrogenase / enoyl-CoA hydratase / 3-hydroxybutyryl-CoA epimerase: fadJ; 3-hydroxyacyl-CoA dehydrogenase / enoyl-CoA hydratase / 3-hydroxybutyryl-CoA epimerase / enoyl-CoA isomerase: fadB.
  Glutaryl-CoA => Crotonoyl-CoA. Glutaryl-CoA + FAD <=> FADH2 + Crotonoyl-CoA + CO2 (R02487, EC 1.3.8.6). Catalysed by glutaryl-CoA dehydrogenase: AHA_1250.
  cis,cis-3,6-Dodecadienoyl-CoA <=> trans,cis-Lauro-2,6-dienoyl-CoA (R04756, EC 5.3.3.8). Catalysed by 3-hydroxyacyl-CoA dehydrogenase / enoyl-CoA hydratase / 3-hydroxybutyryl-CoA epimerase / enoyl-CoA isomerase: fadB.
  Primary alcohol <=> Aldehyde. Primary alcohol + NAD+ <=> Aldehyde + NADH + H+ (R00623, EC 1.1.1.1). Catalysed by S-(hydroxymethyl)glutathione dehydrogenase / alcohol dehydrogenase: AHA_0214; acetaldehyde dehydrogenase / alcohol dehydrogenase: AHA_2616; alcohol dehydrogenase: AHA_1463.

The pathway described above: Fatty acid degradation - Aeromonas hydrophila subsp. hydrophila ATCC 7966
KEGG pathway aha00071
Class: Metabolism > Lipid metabolism

[Modules complete in this genome]
  beta-Oxidation, acyl-CoA synthesis (M00086)
  beta-Oxidation (M00087)
